One subsystem of Path2Models BMID000000142247, a genome-scale metabolic model of Phaeobacter gallaeciensis (strain 2.10): 10 reactions and 15 genes.
The model assigns no subsystems; reactions are grouped by the KEGG pathway of their KEGG reaction, so a group may be only a fragment of its pathway. Arrows are two-way because the pipeline did not curate directions.

- H2O + crotonoyl-CoA(4-) ⇌ (S)-3-hydroxybutanoyl-CoA(4-) in the intracellular. (S)-3-Hydroxybutanoyl-CoA hydro-lyase (EC 4.2.1.-, 4.2.1.116, 4.2.1.17, 4.2.1.55), encoded by PGA2_c12020 or PGA2_c34680.
- H(+) + NADH(2-) + acetoacetyl-CoA(4-) ⇌ (S)-3-hydroxybutanoyl-CoA(4-) + NAD(+) in the intracellular. (S)-3-Hydroxybutanoyl-CoA:NAD+ oxidoreductase (EC 1.1.1.157, 1.1.1.211, 1.1.1.35), encoded by PGA2_c03660 or PGA2_c12020 or PGA2_c29670.
- H2O + L-saccharopine + NAD(+) ⇌ H(+) + NADH(2-) + allysine zwitterion + L-glutamate in the intracellular. N6-(L-1,3-Dicarboxypropyl)-L-lysine:NAD+ oxidoreductase (EC 1.5.1.9), encoded by PGA2_c30970.
- H2O + L-saccharopine + NADP(+) ⇌ H(+) + allysine zwitterion + NADPH + L-glutamate in the intracellular. N6-(L-1,3-Dicarboxypropyl)-L-lysine:NADP+ oxidoreductase (EC 1.5.1.10, 1.5.1.9), encoded by PGA2_c30970.
- CoA + acetoacetyl-CoA(4-) ⇌ 2 acetyl-CoA(4-) in the intracellular. Acetyl-CoA:acetyl-CoA C-acetyltransferase (EC 2.3.1.16, 2.3.1.9), encoded by PGA2_c02990 or PGA2_c03670 or PGA2_c12030 or PGA2_c31450 or PGA2_c32560.
- a 2-oxocarboxylate + D-lysinium(1+) ⇌ a D-amino acid + 6-amino-2-oxohexanoic acid zwitterion in the intracellular. D-Lysine:2-oxocarboxylate aminotransferase (EC 2.6.1.21), encoded by PGA2_c28350.
- 2 H(+) + 2-oxoadipate(2-) + Enzyme N6-(lipoyl)lysine ⇌ CO(2) + [Dihydrolipoyllysine-residue succinyltransferase] S-glutaryldihydrolipoyllysine in the intracellular. 2-Oxoadipate:lipoamde 2-oxidoreductase(decarboxylating and acceptor-succinylating) (EC 1.2.4.2), encoded by PGA2_c03170.
- dihydrolipoylprotein + glutaryl-CoA(5-) ⇌ CoA + [Dihydrolipoyllysine-residue succinyltransferase] S-glutaryldihydrolipoyllysine in the intracellular. Glutaryl-CoA:dihydrolipoamide S-succinyltransferase (EC 2.3.1.61), encoded by PGA2_c03160.
- CO(2) + succinate(2-) + carnitine ⇌ 2-oxoglutarate + dioxygen + 4-(trimethylammonio)butanoate in the intracellular. 4-Trimethylammoniobutanoate,2-oxoglutarate:oxygen oxidoreductase (3-hydroxylating) (EC 1.14.11.1), encoded by PGA2_c25240.
- CO(2) + crotonoyl-CoA(4-) + a reduced electron-transfer flavoprotein ⇌ Electron-transferring flavoprotein + glutaryl-CoA(5-) in the intracellular. Glutaryl-CoA:(acceptor) 2,3-oxidoreductase (decarboxylating) (EC 1.3.8.6, 1.3.99.7), encoded by PGA2_c15580.

Subsystem: Lysine degradation